One subsystem of Bordetella pertussis Tohama I SEED model (ModelSEED/ProjectNotebooks), a genome-scale metabolic model of Bordetella pertussis Tohama I: 9 reactions and 7 genes.

1. ATP:pyridoxal 5'-phosphotransferase, EC 2.7.1.35
   ATP + Pyridoxal <=> ADP + Pyridoxal phosphate  (cytosol)
   Genes: peg.1160

2. D-erythrose 4-phosphate:NAD+ oxidoreductase, EC 1.2.1.72
   H2O + NAD + D-Erythrose4-phosphate <=> NADH + 2 H+ + 4-Phosphoerythronate  (cytosol)
   Genes: peg.872

3. ATP:pyridoxal 5'-phosphotransferase, EC 2.7.1.35
   ATP + PM <=> ADP + Pyridoxamine phosphate  (cytosol)
   Genes: peg.1160

4. Pyridoxamine-5'-phosphate:oxygen oxidoreductase (deaminating), EC 1.4.3.5
   H2O + O2 + Pyridoxamine phosphate => NH3 + Pyridoxal phosphate + H2O2  (cytosol)
   Genes: peg.2870

5. ATP:pyridoxal 5'-phosphotransferase, EC 2.7.1.35
   ATP + Pyridoxol <=> ADP + Pyridoxine phosphate  (cytosol)
   Genes: peg.1160

6. Pyridoxine 5-phosphate:oxygen oxidoreductase (deaminating), EC 1.4.3.5
   O2 + Pyridoxine phosphate => Pyridoxal phosphate + H2O2  (cytosol)
   Genes: peg.2870

7. O-Phospho-4-hydroxy-L-threonine:2-oxoglutarate aminotransferase, EC 2.6.1.52
   2-Oxoglutarate + 4-(Phosphonooxy)-threonine <=> L-Glutamate + 2-Oxo-3-hydroxy-4-phosphobutanoate  (cytosol)
   Genes: peg.825

8. pyridoxine 5'-phosphate synthase, EC 2.6.99.2
   1-deoxy-D-xylulose5-phosphate + 3-Amino-2-oxopropyl phosphate => 2 H2O + Phosphate + 2 H+ + Pyridoxine phosphate  (cytosol)
   Genes: peg.1815

9. NAD-dependent threonine 4-phosphate dehydrogenase, EC 1.1.1.262
   NAD + 4-(Phosphonooxy)-threonine <=> NADH + H+ + 2-Amino-3-oxo-4-phosphonooxybutyrate  (cytosol)
   Genes: peg.1595 or peg.2462

Subsystem: Pyridoxin (Vitamin B6) Biosynthesis